Biotin metabolism - Flavobacterium psychrophilum v4-33
KEGG pathway fpk00780
Organism: Flavobacterium psychrophilum v4-33 (Prokaryotes > Bacteria > Bacteroidota > Flavobacterium)
Genes are placed on KEGG's reference pathway by orthology. The organism may not use every step.
Class: Metabolism > Metabolism of cofactors and vitamins

Biotin (vitamin H or vitamin B7) is the essential cofactor of biotin-dependent carboxylases, such as pyruvate carboxylase and acetyl-CoA carboxylase. Mammals cannot synthesize biotin, while in bacteria, fungi, and plants it is synthesized from pimelate thioester through different pathways. In E. coli and many organisms, pimelate thioester is derived from malonyl-ACP. The pathway starts with the methylation to malonyl-ACP methyl ester, followed by the fatty acid chain elongation cycle to form pimeloyl-ACP methyl ester, which is then demethylated to form pimeloyl-ACP. Pimeloyl-ACP is converted to biotin through the final four steps in the biotin bicyclic ring assembly, which are conserved among biotin-producing organisms. In B. subtilis, biotin is derived from pimeloyl-ACP formed by oxidative cleavage of long-chain acyl-ACPs. Some bacteria synthesize biotin from pimeloyl-CoA derived from pimelate. Biotin is covalently attached to biotin-dependent carboxylase by biotin protein ligase, also known as holocarboxylase synthase in mammals, to form an active holocarboxylase. After degradation of the biotinylated carboxylase into biocytin, it is further degraded by biotinidase to release free biotin, which is recycled in holocarboxylase synthesis. Biotin is catabolized by beta-oxidation of the valeric acid side chain or oxidation of sulfur in the heterocyclic ring.

Biotin biosynthesis, pimeloyl-ACP/CoA => biotin (module M00123, complete in this genome)
(1) Pimeloyl-[acyl-carrier protein] => 8-Amino-7-oxononanoate. Pimeloyl-[acyl-carrier protein] + L-Alanine <=> 8-Amino-7-oxononanoate + Acyl-carrier protein + CO2 (R10124, EC 2.3.1.47). Catalysed by 8-amino-7-oxononanoate synthase: IA06_00535.
(2) New starting compound: Pimeloyl-CoA => 8-Amino-7-oxononanoate. Pimeloyl-CoA + L-Alanine <=> 8-Amino-7-oxononanoate + CoA + CO2 (R03210, EC 2.3.1.47). Catalysed by 8-amino-7-oxononanoate synthase: IA06_00535.
(3) 8-Amino-7-oxononanoate => 7,8-Diaminononanoate. S-Adenosyl-L-methionine + 8-Amino-7-oxononanoate <=> S-Adenosyl-4-methylthio-2-oxobutanoate + 7,8-Diaminononanoate (R03231, EC 2.6.1.62). Catalysed by adenosylmethionine---8-amino-7-oxononanoate aminotransferase: IA06_11495.
(4) 7,8-Diaminononanoate => Dethiobiotin. ATP + 7,8-Diaminononanoate + CO2 <=> ADP + Orthophosphate + Dethiobiotin (R03182, EC 6.3.3.3). Catalysed by dethiobiotin synthetase: IA06_11500.
(5) Dethiobiotin => Biotin. Dethiobiotin + Sulfur donor + 2 S-Adenosyl-L-methionine + 2 e- + 2 H+ <=> Biotin + 2 L-Methionine + 2 5'-Deoxyadenosine (R01078, EC 2.8.1.6). Catalysed by biotin synthase: IA06_01080.

Pimeloyl-ACP biosynthesis, BioC-BioH pathway, malonyl-ACP => pimeloyl-ACP (module M00572, partly present)
(1) Malonyl-[acyl-carrier protein] => Malonyl-[acp] methyl ester. Reaction R09543. No gene is listed for this step.
(2) Malonyl-[acp] methyl ester => 3-Ketoglutaryl-[acp] methyl ester. Malonyl-[acp] methyl ester + Malonyl-[acyl-carrier protein] <=> 3-Ketoglutaryl-[acp] methyl ester + CO2 + Acyl-carrier protein (R10115, EC 2.3.1.179, 2.3.1.41). Catalysed by 3-oxoacyl-[acyl-carrier-protein] synthase I: IA06_11185, IA06_11260; 3-oxoacyl-[acyl-carrier-protein] synthase II: IA06_00915, IA06_11165.
(3) 3-Ketoglutaryl-[acp] methyl ester => 3-Hydroxyglutaryl-[acp] methyl ester. 3-Ketoglutaryl-[acp] methyl ester + NADPH + H+ <=> 3-Hydroxyglutaryl-[acp] methyl ester + NADP+ (R10116, EC 1.1.1.100). Catalysed by 3-oxoacyl-[acyl-carrier protein] reductase: IA06_04480, IA06_11265.
(4) 3-Hydroxyglutaryl-[acp] methyl ester => Enoylglutaryl-[acp] methyl ester. 3-Hydroxyglutaryl-[acp] methyl ester <=> Enoylglutaryl-[acp] methyl ester + H2O (R10117, EC 4.2.1.59). Catalysed by 3-hydroxyacyl-[acyl-carrier-protein] dehydratase: IA06_11135.
(5) Enoylglutaryl-[acp] methyl ester => Glutaryl-[acp] methyl ester. Reaction R10118. No gene is listed for this step.
(6) Glutaryl-[acp] methyl ester => 3-Ketopimeloyl-[acp] methyl ester. Glutaryl-[acp] methyl ester + Malonyl-[acyl-carrier protein] <=> 3-Ketopimeloyl-[acp] methyl ester + CO2 + Acyl-carrier protein (R10119, EC 2.3.1.179, 2.3.1.41). Catalysed by 3-oxoacyl-[acyl-carrier-protein] synthase I: IA06_11185, IA06_11260; 3-oxoacyl-[acyl-carrier-protein] synthase II: IA06_00915, IA06_11165.
(7) 3-Ketopimeloyl-[acp] methyl ester => 3-Hydroxypimeloyl-[acp] methyl ester. 3-Ketopimeloyl-[acp] methyl ester + NADPH + H+ <=> 3-Hydroxypimeloyl-[acp] methyl ester + NADP+ (R10120, EC 1.1.1.100). Catalysed by 3-oxoacyl-[acyl-carrier protein] reductase: IA06_04480, IA06_11265.
(8) 3-Hydroxypimeloyl-[acp] methyl ester => Enoylpimeloyl-[acp] methyl ester. 3-Hydroxypimeloyl-[acp] methyl ester <=> Enoylpimeloyl-[acp] methyl ester + H2O (R10121, EC 4.2.1.59). Catalysed by 3-hydroxyacyl-[acyl-carrier-protein] dehydratase: IA06_11135.
(9) Enoylpimeloyl-[acp] methyl ester => Pimeloyl-[acyl-carrier protein] methyl ester. Reaction R10122. No gene is listed for this step.
(10) Pimeloyl-[acyl-carrier protein] methyl ester => Pimeloyl-[acyl-carrier protein]. Reaction R09725. No gene is listed for this step.

Further reactions
- 8-Amino-7-(carboxyamino)nonanoate => Dethiobiotin. 8-Amino-7-(carboxyamino)nonanoate + ATP <=> Dethiobiotin + ADP + Orthophosphate (R12934, EC 6.3.3.3). Catalysed by dethiobiotin synthetase: IA06_11500.
- Biotin => Biotinyl-5'-AMP. ATP + Biotin <=> Diphosphate + Biotinyl-5'-AMP (R01074, EC 6.3.4.15). Catalysed by BirA family transcriptional regulator, biotin operon repressor / biotin---[acetyl-CoA-carboxylase] ligase: IA06_02965.
- Biotinyl-5'-AMP => Holo-[carboxylase]. Biotinyl-5'-AMP + Apo-[carboxylase] <=> AMP + Holo-[carboxylase] (R05145, EC 6.3.4.15). Catalysed by BirA family transcriptional regulator, biotin operon repressor / biotin---[acetyl-CoA-carboxylase] ligase: IA06_02965.

Modules complete in this genome
- Biotin biosynthesis, pimeloyl-ACP/CoA => biotin (M00123)
